Galactolipids metabolism in an organism or community that the file does not name
Subsystem of universal_model_io (krotlkpt/D_glgC_FBA), a genome-scale metabolic model of an organism or community that the file does not name. It holds 23 reactions.
The model file names no subsystems; reactions are grouped by the subsystem or pathway that their identifiers have in BiGG, VMH, KEGG or MetaCyc, so a group may be only a fragment of its pathway.

1. UDPgalactose 1,2-diacylglycerol 3-beta-D-galactosyltransferase (n-C16 0) (MGDG160)
   1,2-Diacyl-sn-glycerol (dihexadecanoyl, n-C16:0) + UDPgalactose -> H+ + 1,2-Diacyl-3-beta-D-galactosyl-sn-glycerol (n-C16) + UDP C9H11N2O12P2  (cytosol)

2. Digalactosyldiacylglycerol synthase (n-C16 0) (DGDG160)
   1,2-Diacyl-3-beta-D-galactosyl-sn-glycerol (n-C16) + UDPgalactose -> Digalactosyl-diacylglycerol(n-C16) + UDP C9H11N2O12P2  (cytosol)

3. UDPgalactose 1,2-diacylglycerol 3-beta-D-galactosyltransferase (n-C18 0) (MGDG180)
   1,2-Diacyl-sn-glycerol (dioctadecanoyl, n-C18:0) + UDPgalactose -> H+ + 1,2-Diacyl-3-beta-D-galactosyl-sn-glycerol (n-C18 0) + UDP C9H11N2O12P2  (cytosol)

4. Digalactosyldiacylglycerol synthase (n-C18 0) (DGDG180)
   1,2-Diacyl-3-beta-D-galactosyl-sn-glycerol (n-C18 0) + UDPgalactose -> Digalactosyl-diacylglycerol(n-C18 0) + UDP C9H11N2O12P2  (cytosol)

5. Phosphatidate phosphatase (n-C18 3) (PAPA183_9_12_15)
   H2O + 1,2-dioctadec-9-12-15-trienoyl-sn-glycerol 3-phosphate -> 1,2-Diacyl-sn-glycerol (dioctadec-9-12-15-trienoyl, n-C18 3) + Phosphate  (cytosol)

6. UDPgalactose 1,2-diacylglycerol 3-beta-D-galactosyltransferase (n-C18 3) (MGDG183_9_12_15)
   1,2-Diacyl-sn-glycerol (dioctadec-9-12-15-trienoyl, n-C18 3) + UDPgalactose -> H+ + 1,2-Diacyl-3-beta-D-galactosyl-sn-glycerol (n-C18 3) + UDP C9H11N2O12P2  (cytosol)

7. Digalactosyldiacylglycerol synthase (n-C18 3) (DGDG183_9_12_15)
   1,2-Diacyl-3-beta-D-galactosyl-sn-glycerol (n-C18 3) + UDPgalactose -> Digalactosyl-diacylglycerol(n-C18 3) + UDP C9H11N2O12P2  (cytosol)

8. Phosphatidate phosphatase (n-C18 4) (PAPA184_6_9_12_15)
   H2O + 1,2-dioctadec-6-9-12-15-tetraenoyl-sn-glycerol 3-phosphate -> 1,2-Diacyl-sn-glycerol (dioctadec-6-9-12-15-tetraenoyl, n-C18 4) + Phosphate  (cytosol)

9. UDPgalactose 1,2-diacylglycerol 3-beta-D-galactosyltransferase (n-C18 4) (MGDG184_6_9_12_15)
   1,2-Diacyl-sn-glycerol (dioctadec-6-9-12-15-tetraenoyl, n-C18 4) + UDPgalactose -> H+ + 1,2-Diacyl-3-beta-D-galactosyl-sn-glycerol (n-C18 4) + UDP C9H11N2O12P2  (cytosol)

10. Digalactosyldiacylglycerol synthase (n-C18 4) (DGDG184_6_9_12_15)
   1,2-Diacyl-3-beta-D-galactosyl-sn-glycerol (n-C18 4) + UDPgalactose -> Digalactosyl-diacylglycerol(n-C18 4) + UDP C9H11N2O12P2  (cytosol)

11. UDPgalactose 1,2-diacylglycerol 3-beta-D-galactosyltransferase (n-C16 1) (MGDG161)
   1,2-Diacyl-sn-glycerol (dihexadec-9-enoyl, n-C16:1) + UDPgalactose -> H+ + 1,2-Diacyl-3-beta-D-galactosyl-sn-glycerol (n-C16 1) + UDP C9H11N2O12P2  (cytosol)

12. Digalactosyldiacylglycerol synthase (n-C16 1) (DGDG161)
   1,2-Diacyl-3-beta-D-galactosyl-sn-glycerol (n-C16 1) + UDPgalactose -> Digalactosyl-diacylglycerol(n-C16 1) + UDP C9H11N2O12P2  (cytosol)

13. UDPgalactose 1,2-diacylglycerol 3-beta-D-galactosyltransferase (n-C18 1) (MGDG181)
   1,2-Diacyl-sn-glycerol (dioctadec-11-enoyl, n-C18:1) + UDPgalactose -> H+ + 1,2-Diacyl-3-beta-D-galactosyl-sn-glycerol (n-C18 1) + UDP C9H11N2O12P2  (cytosol)

14. Digalactosyldiacylglycerol synthase (n-C18 1) (DGDG181)
   1,2-Diacyl-3-beta-D-galactosyl-sn-glycerol (n-C18 1) + UDPgalactose -> Digalactosyl-diacylglycerol(n-C18 1) + UDP C9H11N2O12P2  (cytosol)

15. Phosphatidate phosphatase (n-C18 1) (PAPA181_9)
   H2O + 1,2-dioctadec-9-enoyl-sn-glycerol 3-phosphate -> 1,2-Diacyl-sn-glycerol (dioctadec-9-enoyl, n-C18 1) + Phosphate  (cytosol)

16. UDPgalactose 1,2-diacylglycerol 3-beta-D-galactosyltransferase (n-C18 1) (MGDG181_9)
   1,2-Diacyl-sn-glycerol (dioctadec-9-enoyl, n-C18 1) + UDPgalactose -> H+ + 1,2-Diacyl-3-beta-D-galactosyl-sn-glycerol (n-C18 1) + UDP C9H11N2O12P2  (cytosol)

17. Digalactosyldiacylglycerol synthase (n-C18 1) (DGDG181_9)
   1,2-Diacyl-3-beta-D-galactosyl-sn-glycerol (n-C18 1) + UDPgalactose -> Digalactosyl-diacylglycerol(n-C18 1) + UDP C9H11N2O12P2  (cytosol)

18. Phosphatidate phosphatase (n-C18 2) (PAPA182_9_12)
   H2O + 1,2-dioctadec-9-12-dienoyl-sn-glycerol 3-phosphate -> 1,2-Diacyl-sn-glycerol (dioctadec-9-12-dienoyl, n-C18 2) + Phosphate  (cytosol)

19. UDPgalactose 1,2-diacylglycerol 3-beta-D-galactosyltransferase (n-C18 2) (MGDG182_9_12)
   1,2-Diacyl-sn-glycerol (dioctadec-9-12-dienoyl, n-C18 2) + UDPgalactose -> H+ + 1,2-Diacyl-3-beta-D-galactosyl-sn-glycerol (n-C18 2) + UDP C9H11N2O12P2  (cytosol)

20. Digalactosyldiacylglycerol synthase (n-C18 2) (DGDG182_9_12)
   1,2-Diacyl-3-beta-D-galactosyl-sn-glycerol (n-C18 2) + UDPgalactose -> Digalactosyl-diacylglycerol(n-C18 2) + UDP C9H11N2O12P2  (cytosol)

21. Phosphatidate phosphatase (n-C18 3) (PAPA183_6_9_12)
   H2O + 1,2-dioctadec-6-9-12-trienoyl-sn-glycerol 3-phosphate -> 1,2-Diacyl-sn-glycerol (dioctadec-6-9-12-trienoyl, n-C18 3) + Phosphate  (cytosol)

22. UDPgalactose 1,2-diacylglycerol 3-beta-D-galactosyltransferase (n-C18 3) (MGDG183_6_9_12)
   1,2-Diacyl-sn-glycerol (dioctadec-6-9-12-trienoyl, n-C18 3) + UDPgalactose -> H+ + 1,2-Diacyl-3-beta-D-galactosyl-sn-glycerol (n-C18 3) + UDP C9H11N2O12P2  (cytosol)

23. Digalactosyldiacylglycerol synthase (n-C18 3) (DGDG183_6_9_12)
   1,2-Diacyl-3-beta-D-galactosyl-sn-glycerol (n-C18 3) + UDPgalactose -> Digalactosyl-diacylglycerol(n-C18 3) + UDP C9H11N2O12P2  (cytosol)